AGORA2 Helicobacter pylori GAM246Ai: Sulfur metabolism
Organism: Helicobacter pylori GAM246Ai
4 reactions and 5 genes.
Reactions are grouped by the subsystem they have in other AGORA2 strains.

reaction | equation | compartment | EC | gene rule | PMID
H2O2OR: thiol-containing-reductant:hydroperoxide oxidoreductase | 2 Aryl thiol + Hydroperoxide <=> Water + alcohol + Oxidized thiol-containing reductant (R-S-S-R) | cytoplasm | - | WP_001947029.1 | -
MESAAOR: 2-mercaptoethanesulfonate,acetoacetate:NADP+ oxidoreductase | Acetoacetate + Coenzyme M + Nicotinamide adenine dinucleotide phosphate <=> Carbon dioxide + Nicotinamide adenine dinucleotide phosphate - reduced + 2-(2-Oxopropylthio)ethanesulfonate | cytoplasm | - | WP_001881291.1 | -
TRDRr: Thioredoxin reductase (EC 1.8.1.9) | proton + Nicotinamide adenine dinucleotide phosphate - reduced + Oxidized thioredoxin <=> Nicotinamide adenine dinucleotide phosphate + Reduced thioredoxin | cytoplasm | 1.8.1.9 | HMPREF1409_RS03025 | -
TSULST: Thiosulfate thiol sulfurtransferase | 2 Reduced glutathione + thiosulfate(2-) <=> Oxidized glutathione + Hydrogen sulfide + Sulfite | cytoplasm | - | HMPREF1409_RS05290 or HMPREF1409_RS05165 | -